AGORA2 Helicobacter pylori Hp M2: genome-scale metabolic model of Helicobacter pylori Hp M2 (version 2.01)
AGORA2 reconstructs the metabolism of human-associated microbes: drafts from KBase/ModelSEED refined with the DEMETER pipeline (Heinken et al. 2023, PMID 36658342).

The model has 1285 reactions, 1332 metabolites and 619 genes. Metabolites by compartment: cytoplasm 1112, extracellular 110, periplasm 110.
Reactions are grouped by the subsystem they have in other AGORA2 strains.

Subsystems (reactions, genes):
- Transport, periplasmatic: 211, 0
- Glycerophospholipid metabolism: 148, 35
- Exchange/demand reaction: 125, 108
- Fatty acid synthesis: 99, 6
- Nucleotide interconversion: 52, 28
- Cell wall biosynthesis: 35, 26
- Lipopolysaccharide biosynthesis: 31, 22
- Folate metabolism: 25, 20
- Arginine and proline metabolism: 24, 32
- Glycolysis/gluconeogenesis: 20, 19
- Ubiquinone and other terpenoid-quinone biosynthesis: 19, 8
- Pentose phosphate pathway: 19, 14
- Peptide metabolism: 18, 2
- Xenobiotics metabolism: 18, 10
- Valine, leucine, and isoleucine metabolism: 15, 8
- Citric acid cycle: 15, 16
- Glycine, serine, alanine, and threonine metabolism: 15, 17
- NAD metabolism: 15, 12
- Terpenoid backbone biosynthesis: 14, 9
- Lysine metabolism: 13, 17
- Tryptophan metabolism: 13, 20
- Methionine and cysteine metabolism: 13, 12
- Flavonoid, isoflavonoid, and polyphenol metabolism: 13, 8
- Vitamin B6 metabolism: 12, 13
- CoA synthesis: 11, 10
- Purine synthesis: 11, 6
- Miscellaneous: 11, 19
- Vitamin B2 metabolism: 11, 10
- Purine catabolism: 10, 10
- Vitamin B12 metabolism: 10, 1
- Alanine and aspartate metabolism: 10, 10
- Phenylalanine metabolism: 10, 12
- Fatty acid oxidation: 9, 7
- Pyruvate metabolism: 9, 18
- Pyrimidine synthesis: 9, 11
- Fructose and mannose metabolism: 9, 11
- Glutathione metabolism: 8, 5
- Aminosugar metabolism: 8, 11
- Biotin metabolism: 8, 8
- Heme synthesis: 8, 8
- Pyrimidine catabolism: 7, 6
- Propanoate metabolism: 7, 10
- Glutamate metabolism: 7, 8
- Tyrosine metabolism: 6, 7
- Pentose and glucuronate interconversions: 6, 7
- Respiration: 6, 6
- Thiamine metabolism: 6, 11
- Sulfur metabolism: 5, 7
- Urea cycle: 5, 7
- Nucleotide sugar metabolism: 4, 2
- Phenylpropanoid biosynthesis: 4, 2
- Drug metabolism: 4, 2
- Galactose metabolism: 4, 8
- Cholesterol metabolism: 4, 3
- O-glycan degradation: 4, 1
- Vitamin A metabolism: 4, 5
- Beta-alanine metabolism: 3, 4
- N-glycan degradation: 3, 3
- Bile acid metabolism: 3, 1
- Tetrahydrobiopterin metabolism: 3, 2
- Methane metabolism: 3, 2
- Inositol phosphate metabolism: 3, 4
- ROS detoxification: 3, 7
- Ascorbate and aldarate metabolism: 2, 3
- Zeatin biosynthesis: 2, 2
- Aminobenzoate degradation: 2, 2
- Nucleotide salvage pathway: 2, 3
- Atrazine degradation: 2, 2
- Oxidative phosphorylation: 2, 3
- Squalene and cholesterol synthesis: 2, 3
- tRNA Charging: 2, 3
- Glyoxylate and dicarboxylate metabolism: 2, 1
- Selenoamino acid metabolism: 2, 2
- Histidine metabolism: 2, 3
- Taurine and hypotaurine metabolism: 2, 4
- Histone phosphorylation: 2, 4
- Limonene and pinene degradation: 2, 2
- Unassigned: 2, 1
- Benzoate degradation: 1, 1
- Butanoate metabolism: 1, 2
- Carbon fixation pathways in prokaryotes: 1, 2
- Plant polysaccharide degradation: 1, 1
- Steroid metabolism: 1, 1
- Transport, extracellular: 1, 0
- C5-branched dibasic acid metabolism: 1, 2
- Geraniol degradation: 1, 2
- Sphingolipid metabolism: 1, 2
- Naphthalene degradation: 1, 1
- Cyanoamino acid metabolism: 1, 2
- Starch and sucrose metabolism: 1, 1
- Isoquinoline alkaloid biosynthesis: 1, 1
- Others: 1, 2
- CoA catabolism: 1, 1
- Bile acid synthesis: 1, 2
- Reactions with no subsystem: 1, 0